AGORA2 Escherichia coli PA48: Pentose phosphate pathway
Organism: Escherichia coli PA48
25 reactions and 20 genes.

1. 5-dehydro-D-gluconate reductase (5DGLCNR), EC 1.1.1.69
   5-Dehydro-D-gluconate + H+ + NADPH <=> D-gluconate + NADP+  (cytosol)

2. gluconokinase (GNK), EC 2.7.1.12
   ATP + D-gluconate => 6-Phospho-D-gluconate + ADP + H+  (cytosol)
   Genes: BC52_RS06185

3. 6-phosphogluconate dehydratase (EDD), EC 4.2.1.12
   6-Phospho-D-gluconate => 2-Dehydro-3-deoxy-D-gluconate 6-phosphate + H2O  (cytosol)
   Genes: 1005513.3.2116_2.peg

4. 2-dehydro-3-deoxy-phosphogluconate aldolase (EDA), EC 4.1.2.14
   2-Dehydro-3-deoxy-D-gluconate 6-phosphate => Glyceraldehyde 3-phosphate + Pyruvate  (cytosol)

5. 2-Deoxy-D-ribose-5-phosphate acetaldehyde-lyase (DRPAr), EC 4.1.2.4
   2-deoxy-D-ribose 5-phosphate(2-) <=> Acetaldehyde + Glyceraldehyde 3-phosphate  (cytosol)
   Genes: BC52_RS01475

6. Transaldolase (TALA), EC 2.2.1.2
   Glyceraldehyde 3-phosphate + Sedoheptulose 7-phosphate <=> D-Erythrose 4-phosphate + D-Fructose 6-phosphate  (cytosol)
   Genes: 1005513.3.2909_41.peg or 1005513.3.4919_41.peg

7. Sedoheptulose 1,7-bisphosphate D-glyceraldehyde-3-phosphate-lyase (FBA3), EC 4.1.2.13
   Sedoheptulose 1,7-bisphosphate <=> Dihydroxyacetone phosphate + D-Erythrose 4-phosphate  (cytosol)
   Genes: (BC52_RS30360 or BC52_RS08355) or BC52_RS12625

8. Transketolase (TKT2), EC 2.2.1.1
   D-Erythrose 4-phosphate + D-xylulose 5-phosphate(2-) <=> D-Fructose 6-phosphate + Glyceraldehyde 3-phosphate  (cytosol)
   Genes: 1005513.3.2910_42.peg or 1005513.3.3417_42.peg

9. Transketolase (TKT1), EC 2.2.1.1
   alpha-D-Ribose 5-phosphate + D-xylulose 5-phosphate(2-) <=> Glyceraldehyde 3-phosphate + Sedoheptulose 7-phosphate  (cytosol)
   Genes: 1005513.3.2910_42.peg or 1005513.3.3417_42.peg

10. ATPSedoheptulose 7-phosphate 1-phosphotransferase (PFK_3), EC 2.7.1.11
   ATP + Sedoheptulose 7-phosphate => ADP + H+ + Sedoheptulose 1,7-bisphosphate  (cytosol)
   Genes: BC52_RS03865

11. Phosphogluconate Dehydrogenase (GND), EC 1.1.1.351, 1.1.1.44
   6-Phospho-D-gluconate + NADP+ => CO2 + NADPH + D-ribulose 5-phosphate(2-)  (cytosol)
   Genes: 1005513.3.2414_18.peg

12. Ribulose 5-Phosphate 3-Epimerase (RPE), EC 5.1.3.1
   D-ribulose 5-phosphate(2-) <=> D-xylulose 5-phosphate(2-)  (cytosol)
   Genes: BC52_RS06475

13. Ribose-5-Phosphate Isomerase (RPI), EC 5.3.1.6
   alpha-D-Ribose 5-phosphate <=> D-ribulose 5-phosphate(2-)  (cytosol)

14. Deoxyribokinase (DRBK), EC 2.7.1.15
   ATP + 2-deoxy-D-ribose => 2-deoxy-D-ribose 5-phosphate(2-) + ADP + H+  (cytosol)
   Genes: BC52_RS04635

15. 2-Deoxy-D-Ribose 1-Phosphate 1, 5-Phosphomutase Ec:5.4.2.7 (r0570)
   2-Deoxy-D-ribose 1-phosphate <=> 2-deoxy-D-ribose 5-phosphate(2-)  (cytosol)
   Genes: BC52_RS01465

16. glucose 6-phosphate dehydrogenase (G6PDH2)
   D-Glucose 6-phosphate + NADP+ => 6-phospho-D-glucono-1,5-lactone + H+ + NADPH  (cytosol)
   Genes: BC52_RS14175

17. 6-Phosphogluconolactonase (PGL), EC 3.1.1.31
   6-phospho-D-glucono-1,5-lactone + H2O => 6-Phospho-D-gluconate + H+  (cytosol)
   Genes: 1005513.3.719_32.peg

18. Glucose dehydrogenase (ubiquinone-8 as acceptor), periplasmatic (GLCDepp)
   D-glucose [periplasm] + H2O [periplasm] + Ubiquinone-8 [cytosol] => D-gluconate [periplasm] + H+ [periplasm] + Ubiquinol-8 [cytosol]

19. L-idonate 5-dehydrogenase (IDOND), EC 1.1.1.264
   5-Dehydro-D-gluconate + H+ + NADH <=> L-Idonate + NAD+  (cytosol)

20. Phosphopentomutase (PPM), EC 5.4.2.-, 5.4.2.2, 5.4.2.7
   alpha-D-Ribose 1-phosphate <=> alpha-D-Ribose 5-phosphate  (cytosol)
   Genes: BC52_RS01465

21. Phosphoribosylpyrophosphate Synthetase (PRPPS), EC 2.7.6.1
   ATP + alpha-D-Ribose 5-phosphate <=> AMP + H+ + 5-Phospho-alpha-D-ribose 1-diphosphate  (cytosol)
   Genes: BC52_RS17105

22. Ribokinase (RBK), EC 2.7.1.15
   ATP + D-ribose => ADP + H+ + alpha-D-Ribose 5-phosphate  (cytosol)
   Genes: BC52_RS04635

23. D-Ribulokinase (RBK_D), EC 2.7.1.47
   ATP + D-ribulose => ADP + H+ + D-ribulose 5-phosphate(2-)  (cytosol)
   Genes: BC52_RS01065

24. L-ribulokinase (L-ribulose) (RBK_L1), EC 2.7.1.16
   ATP + L-Ribulose => ADP + H+ + L-Ribulose 5-phosphate  (cytosol)
   Genes: BC52_RS01065

25. Xylulokinase (XYLK), EC 2.7.1.17
   ATP + D-xylulose => ADP + H+ + D-xylulose 5-phosphate(2-)  (cytosol)
   Genes: BC52_RS00915